Glutathione metabolism in Enterococcus faecium E1576
Subsystem of AGORA2 Enterococcus faecium E1576, a genome-scale metabolic model of Enterococcus faecium E1576, version 2.01. It holds 4 reactions and 5 genes.

1. Alanyl Aminopeptidase (Cys-Gly) (AMPTASECG), EC 3.4.11.1, 3.4.11.2, 3.4.11.23, 3.4.13.-, 3.4.13.18
   L-cysteinylglycine + H2O => L-cysteine + Glycine  (cytosol)
   Genes: OIA_RS15770 or OIA_RS16005 or OIA_RS15100

2. Gamma-Glutamylcysteine Synthetase (GLUCYS), EC 6.3.2.2
   ATP + L-cysteine + L-glutamate => ADP + gamma-L-Glutamyl-L-cysteine + H+ + phosphate  (cytosol)
   Genes: OIA_RS10225

3. Glutathione Synthetase (GTHS), EC 6.3.2.3
   ATP + gamma-L-Glutamyl-L-cysteine + Glycine => ADP + Reduced glutathione + H+ + phosphate  (cytosol)
   Genes: OIA_RS10225

4. glutathione disulfide reductase (GTHRD), EC 1.8.1.7
   2 Reduced glutathione + NADP+ <=> Oxidized glutathione + H+ + NADPH  (cytosol)
   Genes: OIA_RS17250